Riboflavin metabolism in Gardnerella vaginalis
Subsystem of 2702.172 (emmamglass/bacterialvaginosis_interactions), a genome-scale metabolic model of Gardnerella vaginalis. It holds 4 reactions and 3 genes.
The model file names no subsystems; reactions are grouped by the subsystem or pathway that their identifiers have in BiGG, VMH, KEGG or MetaCyc, so a group may be only a fragment of its pathway.
The model names genes by KEGG entries, such as gvh:HMPREF9231_1208. These are probably homologs, not this organism's own genes.

reaction | equation | compartment | EC | gene rule | PMID
ATP:riboflavin 5'-phosphotransferase | Riboflavin + ATP <-> FMN + ADP | cytosol | 2.7.1.26 | gvh:HMPREF9231_1208 or sbr:SY1_23010 | -
ATP:FMN adenylyltransferase | ATP + FMN -> FAD + PPi | cytosol | 2.7.7.2 | gvh:HMPREF9231_1208 or sbr:SY1_23010 | -
5-amino-6-(5-phosphoribitylamino)uracil phosphatase | 5-Amino-6--5-phosphoribitylaminouracil + H2O -> 4--1-D-Ribitylamino-5-aminouracil + Phosphate | cytosol | 3.1.3.-, 3.1.3.104 | clt:CM240_0372 | -
FAD nucleotidohydrolase | FAD + H2O -> FMN + AMP + 2 H+ | cytosol | 3.6.1.18, 3.6.1.9 | - | -

Genes: gvh:HMPREF9231_1208, sbr:SY1_23010, clt:CM240_0372